189518.3 (emmamglass/PATHGENN): Galactose metabolism
Organism: Leptospira interrogans serovar Lai str. 56601
16 reactions and 13 genes.
The model file names no subsystems; reactions are grouped by the subsystem or pathway that their identifiers have in BiGG, VMH, KEGG or MetaCyc, so a group may be only a fragment of its pathway.
Identifiers like vdi:Vdis_0456 are KEGG genes, often of other species, which seem to stand in for this genome's matching genes.

1. 4-epimerase, EC 5.1.3.2
   UDP-glucose ⇌ UDP-galactose  (cytosol)
   Genes: vdi:Vdis_0456 or lil:LA_1634 or lil:LA_3948 or fcr:HYN56_01755 or lil:LA_1580 or lil:LA_4261

2. Manninotriose Galactohydrolase, EC 3.2.1.22
   Manninotriose + H2O ⇌ Galactose + Melibiose  (cytosol)
   Genes: lil:LA_2918

3. ATP:D-galactose 1-phosphotransferase, EC 2.7.1.6
   Galactose + ATP ⇌ D-Galactose 1-phosphate + ADP + H+  (cytosol)
   Genes: lil:LA_3885

4. Galactose Oxidase, EC 1.1.3.9
   H2O + O2 + Galactose → D-Galactonate + H2O2 + H+  (cytosol)
   Genes: kphy:AOZ06_22185

5. Galactosylglycerol Galactohydrolase, EC 3.2.1.22
   Galactosylglycerol + H2O ⇌ Glycerol + Galactose  (cytosol)
   Genes: lil:LA_2918

6. Melibiitol Galactohydrolase, EC 3.2.1.22
   Melibiitol + H2O ⇌ Galactose + Sorbitol  (cytosol)
   Genes: lil:LA_2918

7. Epimelibiose Galactohydrolase, EC 3.2.1.22
   Epimelibiose + H2O ⇌ D-Mannose + Galactose  (cytosol)
   Genes: lil:LA_2918

8. 3-O-Alpha-D-Galactosyl-1D-Myo-Inositol Galactohydrolase, EC 3.2.1.22
   Galactinol + H2O ⇌ Galactose + L-Inositol  (cytosol)
   Genes: lil:LA_2918

9. Melibiose Galactohydrolase, EC 3.2.1.22
   Melibiose + H2O ⇌ alpha-D-Galactose + ALPHA-D-GLUCOSE  (cytosol)
   Genes: lil:LA_2918

10. R06070, EC 3.2.1.-, 3.2.1.22
   Melitose + H2O ⇌ Sucrose + alpha-D-Galactose  (cytosol)
   Genes: lil:LA_2918

11. Sucrose Alpha-Glucohydrolase, EC 3.2.1.10, 3.2.1.20, 3.2.1.26
   Sucrose + H2O ⇌ D-Fructose + ALPHA-D-GLUCOSE  (cytosol)
   Genes: dco:SAMEA4475696_1400 or lil:LA_1466 or acm:AciX9_0202

12. R03634, EC 3.2.1.22
   Stachyose + H2O ⇌ Melitose + alpha-D-Galactose  (cytosol)
   Genes: lil:LA_2918

13. CTP:D-Tagatose 6-phosphate 1-phosphotransferase, EC 2.7.1.11
   D-Tagatose 6-phosphate + CTP ⇌ D-Tagatose 1,6-biphosphate + H+ + CDP  (cytosol)
   Genes: lil:LB_111

14. ITP:D-Tagatose 6-phosphate 1-phosphotransferase, EC 2.7.1.11
   ITP + D-Tagatose 6-phosphate ⇌ H+ + IDP + D-Tagatose 1,6-biphosphate  (cytosol)
   Genes: lil:LB_111

15. UTP:D-Tagatose 6-phosphate 1-phosphotransferase, EC 2.7.1.11
   UTP + D-Tagatose 6-phosphate ⇌ UDP + H+ + D-Tagatose 1,6-biphosphate  (cytosol)
   Genes: lil:LB_111

16. ATP:D-tagatose-6-phosphate 1-phosphotransferase, EC 2.7.1.11, 2.7.1.144, 2.7.1.56
   ATP + D-Tagatose 6-phosphate ⇌ ADP + H+ + D-Tagatose 1,6-biphosphate  (cytosol)
   Genes: lil:LB_111